One subsystem of AGORA2 Escherichia coli ED1a, a genome-scale metabolic model of Escherichia coli ED1a, version 2.01: 8 reactions and 7 genes.

reaction | equation | compartment | EC | gene rule | PMID
CMP-N-acetylneuraminate:alpha-N-acetylneuraminyl-2,3-beta-D-galactoside alpha-2,8-N-acetylneuraminyltransferase | CMP-N-acetyl-beta-neuraminate(2-) + alpha-N-acetylneuraminosyl-(2->3)-beta-D-galactosyl-(1->4)-beta-D-glucosylceramide(1-) <-> CMP + GD3 + H+ | cytosol | - | ECED1_RS02210 | -
CMP-N-acetylneuraminate:alpha-N-acetylneuraminyl-2,3-beta-D-galactoside alpha-2,8-N-acetylneuraminyltransferase | alpha-N-Acetylneuraminyl-2,3-beta-D-galactosyl-R + CMP-N-acetyl-beta-neuraminate(2-) <-> alpha-N-Acetylneuraminyl-2,8-alpha-N-acetylneuraminyl-2,3-beta-D- galactosyl-R + CMP + H+ | cytosol | - | ECED1_RS02210 | -
Acylneuraminyl hydrolase | N-acetylneuraminate + GT1b <-> GQ1 + H2O | cytosol | - | WP_000871488.1 | -
Acylneuraminyl hydrolase | N-acetylneuraminate + D-galactosyl-N-acylsphingosine + H+ <-> N-Acetylneuraminyl-Galactosylceramide + H2O | cytosol | - | WP_000871488.1 | -
beta-L-galactose-1-phosphate phosphohydrolase | D-galactopyranose 1-phosphate + H2O <-> L-Galactose + phosphate | cytosol | - | WP_001298457.1 | -
Dolichyl-beta-D-mannosyl-phosphate dolichylphosphohydrolase | Dolichyl phosphate D-mannose, human liver homolog + 10 H2O <-> dolichyl phosphate(2-) + 10 H+ + 10 D-Mannose | cytosol | - | WP_012601783.1 | -
D-Galactosyl-N-acetyl-D-galactosaminyl-(N-acetylneuraminyl)-D- galactosyl-D-glucosylceramide galactohydrolase | ganglioside GM1 + H2O <-> N-Acetyl-D-galactosaminyl-1,4-beta-N-acetylneuraminyl-2,3-alpha-D- galactosyl-1,4-beta-D-glucosylceramide + D-Galactose | cytosol | - | ECED1_RS01855 | -
UDP-alpha-D-galactose:D-galactosyl-(1->4)-beta-D-glucosyl-R 3-beta-galactosyltransferase | D-Galactosyl-1,4-beta-D-glucosyl-R + UDP-D-galactose(2-) <-> D-Galactosyl-1,3-beta-D-galactosyl-1,4-beta-D-glucosyl-R + H+ + UDP | cytosol | - | WP_000139678.1 or ECED1_RS00965 | -

Subsystem: N-glycan degradation